KBase model GCF_000202635.1, a genome-scale metabolic model of Microbacterium testaceum StLB037: subsystems with one or two reactions
The model file names no subsystems; reactions are grouped by the subsystem or pathway that their identifiers have in BiGG, VMH, KEGG or MetaCyc, so a group may be only a fragment of its pathway.

Biosynthesis of siderophore group nonribosomal peptides
1. Isochorismate pyruvate-hydrolase (rxn02177_c0), EC 3.3.2.1
   H2O + Isochorismate -> Pyruvate + 2,3-Dihydroxy-2,3-dihydrobenzoate  (cytosol)
   Genes: MTES_RS13680
2. isochorismate pyruvate-lyase (salicylate-forming) (rxn04454_c0), EC 4.2.99.21
   Isochorismate -> Pyruvate + SALC  (cytosol)
   Genes: MTES_RS02210

S-adenosyl-L-methionine cycle I
1. S-ribosylhomocysteine lyase (rxn05958_c0), EC 4.4.1.21
   S-Ribosylhomocysteine -> Homocysteine + 4-5-dihydroxy-2-3-pentanedione  (cytosol)
   Genes: MTES_RS18005

superpathway of chorismate metabolism
1. 1,4-dihydroxy-2-naphthoate octaprenyltransferase (rxn08333_c0), EC 2.5.1.74
   1-4-Dihydroxy-2-naphthoate + Farnesylfarnesylgeraniol -> CO2 + PPi + 2-Demethylmenaquinol 8  (cytosol)
   Genes: MTES_RS12615
2. GTP 7,8-8,9-dihydrolase (rxn00299_c0), EC 3.5.4.16
   H2O + GTP -> Formate + H+ + 7,8-Dihydroneopterin 3'-triphosphate  (cytosol)
   Genes: MTES_RS03155 and MTES_RS05260

(aminomethyl)phosphonate degradation
1. diphosphate phosphohydrolase (rxn00001_c0), EC 3.6.1.1
   H2O + PPi -> 2 Phosphate + H+  (cytosol)
   Genes: MTES_RS05280

Methionine Metabolism
1. L-Serine hydro-lyase (adding homocysteine) (rxn00953_c0), EC 4.2.1.22
   L-Serine + Homocysteine <-> H2O + Cystathionine  (cytosol)
   Genes: MTES_RS11865

Tryptophan metabolism
1. 3-Hydroxy-L-kynurenine hydrolase (rxn01930_c0), EC 3.7.1.3
   H2O + 3-Hydroxy-L-kynurenine -> L-Alanine + H+ + 3-Hydroxyanthranilate  (cytosol)
   Genes: MTES_RS05370

Cysteine Metabolism
1. O3-acetyl-L-serine:thiosulfate 2-amino-2-carboxyethyltransferase (reducing, L-cysteine-forming) (rxn05733_c0), EC 2.5.1.47, 2.5.1.49
   H2S2O3 + O-Acetyl-L-serine + trdrd -> Acetate + H+ + Sulfite + L-Cysteine + trdox  (cytosol)
   Genes: MTES_RS02060

Taurine and hypotaurine metabolism
1. ATP:acetate phosphotransferase (rxn00225_c0), EC 2.7.2.1, 2.7.2.15
   ATP + Acetate <-> ADP + Acetylphosphate  (cytosol)
   Genes: MTES_RS12930
2. acetyl-CoA:phosphate acetyltransferase (rxn00173_c0), EC 2.3.1.8
   Phosphate + Acetyl-CoA <-> CoA + Acetylphosphate  (cytosol)
   Genes: MTES_RS12925

Polycyclic aromatic hydrocarbon degradation
1. 1-hydroxy-2-naphthoate,NADH:oxygen oxidoreductase (2-hydroxylating, decarboxylating) (rxn03906_c0), EC 1.14.13.1, 1.14.13.135
   NADH + O2 + 2 H+ + 1-Hydroxy-2-naphthoate -> H2O + NAD + CO2 + 1,2-Naphthalenediol  (cytosol)
   Genes: MTES_RS06535

Transport, Vacuolar
1. H2Ot5 (rxn05319_c0)
   H2O [cytosol] -> H2O [extracellular space]
2. L-lysine transport out via proton antiport reversible (rxn05305_c0)
   L-Lysine [cytosol] + H+ [extracellular space] <-> L-Lysine [extracellular space] + H+ [cytosol]
   Genes: MTES_RS12180

Purine and Pyrimidine Biosynthesis
1. dihydroorotic acid (menaquinone-8) (rxn08336_c0), EC 1.3.3.1
   S-Dihydroorotate + Menaquinone 8 -> Orotate + Menaquinol 8  (cytosol)
   Genes: MTES_RS00430

Cyanoamino acid metabolism
1. (5-Glutamyl)-peptide:amino-acid 5-glutamyltransferase (rxn02791_c0), EC 2.3.2.2
   L-Glutamate + L-3-Cyanoalanine <-> H2O + gamma-Glutamyl-beta-cyanoalanine  (cytosol)
   Genes: MTES_RS15350

Phosphonate and phosphinate metabolism
1. 2-Phosphonoacetaldehyde phosphonohydrolase (rxn00537_c0), EC 3.11.1.1
   H2O + Phosphonoacetaldehyde -> Phosphate + H+ + Acetaldehyde  (cytosol)
   Genes: MTES_RS12850

Transport, Outer Membrane Porin
1. NMN permease (rxn10181_c0)
   Nicotinamide ribonucleotide [extracellular space] <-> Nicotinamide ribonucleotide [cytosol]
   Genes: MTES_RS11935
2. FE3t4 (rxn05292_c0)
   fe3 [extracellular space] -> fe3 [cytosol]
   Genes: MTES_RS01650 and MTES_RS01655

glycerol degradation I
1. glycerol transport in/out via diffusion reversible (rxn05581_c0)
   Glycerol [cytosol] <-> Glycerol [extracellular space]
   Genes: MTES_RS01950

Butirosin and neomycin biosynthesis
1. FMNH2:NAD+ oxidoreductase (rxn03974_c0), EC 1.5.1.-, 1.5.1.29, 1.5.1.39
   NADH + FMN + 2 H+ -> NAD + FMNH2  (cytosol)
   Genes: MTES_RS01635

catechol degradation to beta-ketoadipate
1. 2,5-Dihydro-5-oxofuran-2-acetate lyase (decyclizing) (rxn02782_c0), EC 5.5.1.1
   Muconolactone <-> H+ + cis,cis-Muconate  (cytosol)
   Genes: MTES_RS08875

Teichoic acid biosynthesis
1. trans-hexaprenyltranstransferase (rxn03891_c0), EC 2.5.1.-, 2.5.1.30
   Isopentenyldiphosphate + all-trans-Hexaprenyl diphosphate -> PPi + H+ + all-trans-Heptaprenyl diphosphate  (cytosol)
   Genes: MTES_RS11565

Carbon fixation in photosynthetic organisms
1. Sedoheptulose 1,7-bisphosphate D-glyceraldehyde-3-phosphate-lyase (rxn01334_c0), EC 4.1.2.-, 4.1.2.13
   Sedoheptulose 1,7-bisphosphate <-> Glycerone-phosphate + D-Erythrose4-phosphate  (cytosol)
   Genes: MTES_RS14925
2. D-Fructose 6-phosphate:D-glyceraldehyde-3-phosphate glycolaldehyde transferase (rxn00785_c0), EC 2.2.1.1
   D-fructose-6-phosphate + Glyceraldehyde3-phosphate <-> D-Xylulose5-phosphate + D-Erythrose4-phosphate  (cytosol)
   Genes: MTES_RS18120

Peptidoglycan Metabolism
1. Undecaprenyl-diphospho-N-acetylmuramoyl-(N-acetylglucosamine)- (rxn03406_c0), EC 6.3.1.2
   ATP + NH3 + Undecaprenyl-diphospho-N-acetylmuramoyl-(N-acetylglucosamine)-L-alanyl-D-glutamyl-L-lysyl-D-alanyl-D-alanine -> ADP + Phosphate + H+ + Undecaprenyl-diphospho-N-acetylmuramoyl-(N-acetylglucosamine)-L-alanyl-D-glutaminyl-L-lysyl-D-alanyl-D-alanine  (cytosol)
   Genes: MTES_RS17110 and MTES_RS17075

1,3-propanediol biosynthesis (engineered)
1. D-glucose transport in via proton symport (rxn05573_c0)
   D-Glucose [extracellular space] + H+ [extracellular space] <-> D-Glucose [cytosol] + H+ [cytosol]
   Genes: MTES_RS14510

Lipoic acid metabolism
1. ATP:lipoate adenylyltransferase (rxn07584_c0), EC 2.7.7.63
   ATP + Lipoate <-> PPi + Lipoyl-AMP  (cytosol)
   Genes: MTES_RS10090

superoxide radicals degradation
1. Superoxide:superoxide oxidoreductase (rxn00206_c0), EC 1.15.1.1
   2 H+ + 2 O2- -> O2 + H2O2  (cytosol)
   Genes: MTES_RS18175

TCA cycle VII (acetate-producers)
1. FAD-dependent malate dehydrogenase (rxn08900_c0), EC 1.1.5.4, 1.1.99.16
   L-Malate + Ubiquinone-8 -> Oxaloacetate + Ubiquinol-8  (cytosol)
   Genes: MTES_RS13040

Lysine degradation
1. 6-Amino-2-oxohexanoate cyclation (rxn02916_c0)
   2-Oxo-6-aminocaproate -> H2O + H+ + delta1-Piperideine-2-carboxylate  (cytosol)
2. Butanoyl-CoA:(acceptor) 2,3-oxidoreductase (rxn00868_c0), EC 1.3.1.44, 1.3.8.1
   NADH + H+ + Crotonyl-CoA -> NAD + Butyryl-CoA  (cytosol)
   Genes: MTES_RS14005

Dioxin degradation
1. salicylate,NADH:oxygen oxidoreductase (1-hydroxylating, decarboxylating) (rxn00589_c0), EC 1.14.13.1
   NADH + O2 + 2 H+ + SALC -> H2O + NAD + CO2 + Catechol  (cytosol)
   Genes: MTES_RS06535

Lipids
1. acyl-CoA dehydrogenase (hexadecanoyl-CoA) (rxn05732_c0)
   NADH + H+ + (2E)-Hexadecenoyl-CoA -> NAD + Palmitoyl-CoA  (cytosol)
   Genes: MTES_RS14005

glycerol degradation V
1. Phosphoenolpyruvate:glycerone phosphotransferase (rxn00745_c0), EC 2.7.1.121
   Phosphoenolpyruvate + Glycerone <-> Pyruvate + Glycerone-phosphate  (cytosol)
   Genes: MTES_RS01935 or MTES_RS01935 or MTES_RS01930 or MTES_RS01925

heterolactic fermentation
1. rxn11040 (rxn11040_c0), EC 1.1.1.343, 1.1.1.44
   NAD + 6-Phospho-D-gluconate <-> NADH + CO2 + D-Ribulose5-phosphate  (cytosol)
   Genes: MTES_RS14630 and MTES_RS12425

ATP biosynthesis
1. F(1)-ATPase (rxn10042_c0), EC 3.6.3.14, 7.1.2.2
   ADP [cytosol] + Phosphate [cytosol] + 4 H+ [extracellular space] <-> H2O [cytosol] + ATP [cytosol] + 3 H+ [cytosol]
   Genes: MTES_RS02015 and MTES_RS02020 and MTES_RS02010 and MTES_RS02005 and MTES_RS02000

Carbohydrates and related molecules
1. 6-phospho-beta-glucosidase (rxn09992_c0)
   H2O + Salicin-6P -> D-glucose-6-phosphate + Saligenin  (cytosol)
   Genes: MTES_RS09335

D-Alanine metabolism
1. alanine racemase (rxn00283_c0), EC 5.1.1.1
   L-Alanine <-> D-Alanine  (cytosol)
   Genes: MTES_RS04015 and MTES_RS17165 and MTES_RS17170
2. D-AlanineD-Alanine ligase (ADP-forming) (rxn00851_c0), EC 6.3.2.4
   ATP + 2 D-Alanine -> ADP + Phosphate + H+ + Ala-Ala  (cytosol)

Butanoate metabolism
1. Acetoacetate:CoA ligase (AMP-forming) (rxn00988_c0), EC 6.2.1.16
   ATP + CoA + Acetoacetate -> PPi + AMP + H+ + Acetoacetyl-CoA  (cytosol)
   Genes: MTES_RS07935 and MTES_RS10425 and MTES_RS16275 and MTES_RS00590 and MTES_RS11310 and MTES_RS06915 and MTES_RS17085 and MTES_RS09480

aerobic respiration I (cytochrome c)
1. dihydronicotinamide adenine dinucleotide-coenzyme Q reductase (rxn08975_c0), EC 1.6.5.2, 1.6.5.3, 1.6.5.9
   NADH + H+ + Ubiquinone-8 -> NAD + Ubiquinol-8  (cytosol)
   Genes: MTES_RS14805
2. fumarate reductase complex (i.e. FRD, involved in anaerobic respiration, repressed in aerobic respiration) (rxn09272_c0), EC 1.3.5.1, 1.3.99.1
   Succinate + Ubiquinone-8 <-> Fumarate + Ubiquinol-8  (cytosol)
   Genes: MTES_RS03060 or (MTES_RS03055 and MTES_RS03050) or (MTES_RS03065 and MTES_RS03060)

ophiobolin F biosynthesis
1. geranylgeranyl-diphosphate:isopentenyl-diphosphate transtransferase (rxn05287_c0), EC 2.5.1.81
   Isopentenyldiphosphate + Geranylgeranyl diphosphate -> PPi + H+ + pendp  (cytosol)
   Genes: MTES_RS11565

enterobacterial common antigen biosynthesis
1. UDP-N-acetyl-D-glucosamine:undecaprenyl-phosphate N-acetyl-D-glucosamine phosphotransferase (rxn08040_c0), EC 2.7.8.33
   UDP-N-acetylglucosamine + Undecaprenylphosphate <-> UMP + Undecaprenyl diphospho N-acetyl-glucosamine  (cytosol)
   Genes: MTES_RS02045

Quinone Biosynthesis
1. PPTT (rxn03892_c0), EC 2.5.1.-, 2.5.1.33
   Isopentenyldiphosphate + pendp -> PPi + H+ + all-trans-Hexaprenyl diphosphate  (cytosol)
   Genes: MTES_RS11565

L-methionine salvage from L-homocysteine
1. S-methylmethionine homocysteine transmethylase (rxn08703_c0), EC 2.1.1.10
   Homocysteine + S-Methyl-L-methionine <-> 2 L-Methionine + H+  (cytosol)
   Genes: MTES_RS10955

pyruvate fermentation to hexanol (engineered)
1. trans-2-hexenoyl-CoA  reductase (NAD+) (rxn10010_c0), EC 1.3.1.44
   NADH + H+ + (2E)-Hexenoyl-CoA -> NAD + Hexanoyl-CoA  (cytosol)
   Genes: MTES_RS14005

pyruvate to cytochrome bo oxidase electron transfer
1. pyruvic (cytochrome b1) dehydrogenase (rxn09167_c0), EC 1.2.2.2, 1.2.5.1
   H2O + Pyruvate + Ubiquinone-8 -> CO2 + Acetate + Ubiquinol-8  (cytosol)
   Genes: MTES_RS00970

long-chain fatty acid activation
1. acyl-coenzyme A ligase (rxn09449_c0), EC 6.2.1.3
   ATP + CoA + ocdca -> PPi + AMP + H+ + strcoa  (cytosol)
   Genes: MTES_RS07935 and MTES_RS10425 and MTES_RS16275 and MTES_RS00590 and MTES_RS11310 and MTES_RS06915 and MTES_RS17085 and MTES_RS09480
2. acyl-coenzyme A ligase (rxn05736_c0), EC 6.2.1.3
   ATP + CoA + Myristic acid -> PPi + AMP + H+ + Myristoyl-CoA  (cytosol)
   Genes: MTES_RS07935 and MTES_RS10425 and MTES_RS16275 and MTES_RS00590 and MTES_RS11310 and MTES_RS06915 and MTES_RS17085 and MTES_RS09480

L-valine degradation I
1. isobutyryl-CoA dehydrogenase (rxn01924_c0), EC 1.3.8.-
   FADH2 + Methacrylyl-CoA -> FAD + H+ + Isobutyryl-CoA  (cytosol)
   Genes: MTES_RS09440

Valine, leucine, and isoleucine metabolism
1. 3-Hydroxy-2-methylpropanoate:NAD+ oxidoreductase (rxn01480_c0), EC 1.1.1.31
   NAD + 3-Hydroxyisobutyrate <-> NADH + H+ + 3-Oxo-2-methylpropanoate  (cytosol)
   Genes: MTES_RS09270 and MTES_RS17235 and MTES_RS03525
2. 3-isopropylmalate dehydrogenase (rxn13022_c0)
   NAD + 2-Isopropylmalate -> NADH + CO2 + 4MOP  (cytosol)

Carbon fixation pathways in prokaryotes
1. Succinate:(acceptor) oxidoreductase (rxn00288_c0), EC 1.3.99.1
   Fumarate + FADH2 -> FAD + Succinate + H+  (cytosol)
   Genes: MTES_RS03050 or MTES_RS03055 or (MTES_RS03065 and MTES_RS03060)

Channel-type facilitator
1. potassium transport out via proton antiport (rxn05596_c0), EC 2.A.37.-.-
   H+ [extracellular space] + K+ [cytosol] <-> H+ [cytosol] + K+ [extracellular space]
   Genes: MTES_RS11375 or MTES_RS11370

Biotin metabolism
1. Biotin sulfoxide reductase (rxn08179_c0)
   NADPH + H+ + d-biotin d-sulfoxide <-> H2O + NADP + BIOT  (cytosol)
   Genes: MTES_RS01685

trehalose biosynthesis I
1. UDPglucose:D-glucose-6-phosphate 1-alpha-D-glucosyltransferase (rxn00605_c0), EC 2.4.1.15
   UDP-glucose + D-glucose-6-phosphate <-> UDP + Trehalose 6-phosphate  (cytosol)
   Genes: MTES_RS15765

Nucleotide Metabolism
1. adenylate kinase (Inorganic triphosphate) (rxn10052_c0)
   AMP + Triphosphate <-> ADP + PPi  (cytosol)
   Genes: MTES_RS04405 and MTES_RS10855

arsenic detoxification (mammals)
1. arsenite transporter via uniport (rxn05507_c0)
   Arsenite [cytosol] <-> Arsenite [extracellular space]
   Genes: MTES_RS17330

Aminobenzoate degradation
1. 4-Nitrophenyl phosphate phosphohydrolase (rxn02166_c0), EC 3.1.3.1, 3.1.3.2, 3.1.3.41
   H2O + 4-Nitrophenyl phosphate -> Phosphate + PNP  (cytosol)
   Genes: MTES_RS09905

superpathway of histidine, purine, and pyrimidine biosynthesis
1. (S)-dihydroorotate:quinone oxidoreductase (rxn08335_c0), EC 1.3.3.1, 1.3.5.2
   S-Dihydroorotate + Ubiquinone-8 -> Orotate + Ubiquinol-8  (cytosol)
   Genes: MTES_RS00430

Transport, extracellular
1. D-mannose transport in via proton symport (rxn05611_c0)
   H+ [extracellular space] + D-Mannose [extracellular space] <-> H+ [cytosol] + D-Mannose [cytosol]
   Genes: MTES_RS14510
2. calcium transport in/out via proton antiporter (rxn05514_c0), EC 2.A.19.-.-
   Ca2+ [extracellular space] + H+ [cytosol] -> Ca2+ [cytosol] + H+ [extracellular space]

Respiration
1. Ferredoxin:NADP+ oxidoreductase (rxn05937_c0), EC 1.18.1.2
   NADP + H+ + Reducedferredoxin <-> NADPH + Oxidizedferredoxin  (cytosol)
   Genes: MTES_RS11570

sedoheptulose bisphosphate bypass
1. ATP:Sedoheptulose 7-phosphate 1-phosphotransferase (rxn01343_c0), EC 2.7.1.11
   ATP + Sedoheptulose7-phosphate <-> ADP + H+ + Sedoheptulose 1,7-bisphosphate  (cytosol)
   Genes: MTES_RS01745

pyruvate fermentation to ethanol II
1. pyruvate carboxy-lyase (acetaldehyde-forming) (rxn00168_c0), EC 4.1.1.1
   Pyruvate + H+ <-> CO2 + Acetaldehyde  (cytosol)
   Genes: MTES_RS14220

pentose phosphate pathway (oxidative branch) I
1. D-glucose-6-phosphate:NADP+ 1-oxidoreductase (rxn00604_c0), EC 1.1.1.363, 1.1.1.49
   NADP + D-glucose-6-phosphate <-> NADPH + H+ + 6-phospho-D-glucono-1-5-lactone  (cytosol)
   Genes: MTES_RS18135 and MTES_RS08720

Fatty acid activation
1. fatty-acid--CoA ligase (octadecenoate) (rxn09448_c0)
   ATP + CoA + octadecenoate -> PPi + AMP + Octadecenoyl-CoA  (cytosol)
   Genes: MTES_RS07935 and MTES_RS10425 and MTES_RS16275 and MTES_RS00590 and MTES_RS11310 and MTES_RS06915 and MTES_RS17085 and MTES_RS09480

D-arabinose degradation II
1. D-arabinose aldose-ketose-isomerase (rxn01152_c0), EC 5.3.1.3
   D-Ribulose -> D-Arabinose  (cytosol)

Lipid A-core biosynthesis (E. coli K-12)
1. heptosyltransferase I (LPS core synthesis) (rxn08710_c0), EC 2.4.-.-
   3 H+ + kdo2-lipid a + ADP-L-glycero-D-manno-heptose -> ADP + heptosyl-kdo2-lipidA  (cytosol)
2. heptosyltransferase II (LPS core synthesis) (rxn08711_c0), EC 2.-.-.-
   ADP-L-glycero-D-manno-heptose + heptosyl-kdo2-lipidA -> ADP + heptosyl-heptosyl-kdo2-lipidA  (cytosol)

Fatty acid synthesis
1. b-ketoacyl synthetase (n-C18:1) (rxn10030_c0)
   15 NADPH + Acetyl-CoA + 22 H+ + 8 Malonyl-CoA -> 7 H2O + 15 NADP + 9 CoA + 8 CO2 + octadecenoate  (cytosol)

L-lysine biosynthesis I
1. L-Aspartate-4-semialdehyde hydro-lyase (adding pyruvate and cyclizing) (rxn01644_c0), EC 4.2.1.52
   Pyruvate + L-Aspartate4-semialdehyde -> 2 H2O + H+ + Dihydrodipicolinate  (cytosol)

Threonine and Lysine Metabolism
1. diaminopimelate dehydrogenase (rxn10484_c0)
   NADPH + NH3 + 2 H+ + tetrahydrodipicolinate -> NADP + meso-2,6-Diaminopimelate  (cytosol)